unknown_taxon_SEED_model (freiburgermsu/CommScores): Glycerolipid metabolism
Organism: an organism or community that the file does not name
4 reactions and 14 genes.
The model file names no subsystems; reactions are grouped by the subsystem or pathway that their identifiers have in BiGG, VMH, KEGG or MetaCyc, so a group may be only a fragment of its pathway.

reaction | equation | compartment | EC | gene rule | PMID
ATP:glycerol 3-phosphotransferase | ATP + Glycerol -> ADP + H+ + Glycerol-3-phosphate | cytosol | 2.7.1.30 | KA_S6_assembly.RAST.CDS.3049 or KA_S6_assembly.RAST.CDS.3049_mRNA | -
Glycerol:NAD+ oxidoreductase | NAD + Glycerol <-> NADH + H+ + D-Glyceraldehyde | cytosol | 1.1.1.-, 1.1.1.1, 1.1.1.21 | KA_S6_assembly.RAST.CDS.1210 or KA_S6_assembly.RAST.CDS.1544 or KA_S6_assembly.RAST.CDS.1544_mRNA or KA_S6_assembly.RAST.CDS.1548 or KA_S6_assembly.RAST.CDS.1548_mRNA or KA_S6_assembly.RAST.CDS.2343 | -
D-Glyceraldehyde:NAD+ oxidoreductase | H2O + NAD + D-Glyceraldehyde -> NADH + 2 H+ + Glycerate | cytosol | 1.2.1.3 | KA_S6_assembly.RAST.CDS.2133 or KA_S6_assembly.RAST.CDS.2133_mRNA or KA_S6_assembly.RAST.CDS.3114 or KA_S6_assembly.RAST.CDS.3114_mRNA | -
ATP:glycerone phosphotransferase | ATP + Glycerone -> ADP + H+ + Glycerone-phosphate | cytosol | 2.7.1.29 | KA_S6_assembly.RAST.CDS.2342 or KA_S6_assembly.RAST.CDS.2342_mRNA | -